Selenocompound metabolism - Vibrio cholerae O49 1154-74
KEGG pathway vcx00450
Organism: Vibrio cholerae O49 1154-74 (Prokaryotes > Bacteria > other Gammaproteobacteria > Vibrio)
Projected from a reference pathway through KEGG orthologs, so not all of it need apply to this organism.
Class: Metabolism > Metabolism of other amino acids

[Reactions]
  Selenate => Adenylyl selenate. ATP + Selenate <=> Diphosphate + Adenylyl selenate (R04929, EC 2.7.7.4). Catalysed by sulfate adenylyltransferase subunit 1: cysN (VAA049_338); sulfate adenylyltransferase subunit 2: cysD (VAA049_337).
  L-Selenocysteine => L-Selenocystathionine. O-Phosphorylhomoserine + L-Selenocysteine <=> L-Selenocystathionine + Orthophosphate (R04944, EC 2.5.1.48). Catalysed by cystathionine gamma-synthase: metB (VAA049_221).
  L-Selenocystathionine => Selenohomocysteine. L-Selenocystathionine + H2O <=> Selenohomocysteine + Ammonia + Pyruvate (R04941, EC 4.4.1.13). Catalysed by cysteine-S-conjugate beta-lyase: metC (VAA049_1132).
  Selenohomocysteine => L-Selenomethionine. Selenohomocysteine + 5-Methyltetrahydropteroyltri-L-glutamate <=> L-Selenomethionine + Tetrahydropteroyltri-L-glutamate (R09365, EC 2.1.1.13, 2.1.1.14). Catalysed by 5-methyltetrahydrofolate--homocysteine methyltransferase: metH (VAA049_3286); 5-methyltetrahydropteroyltriglutamate--homocysteine methyltransferase: metE (VAA049_1101).
  L-Selenomethionine => Selenomethionyl-tRNA(Met). ATP + L-Selenomethionine + tRNA(Met) <=> AMP + Diphosphate + Selenomethionyl-tRNA(Met) (R04773, EC 6.1.1.10). Catalysed by methionyl-tRNA synthetase: metG (VAA049_2717).
  L-Selenocysteine => L-Selenocystathionine. O-Succinyl-L-homoserine + L-Selenocysteine <=> L-Selenocystathionine + Succinate (R04946, EC 2.5.1.48). Catalysed by cystathionine gamma-synthase: metB.
  Selenite => Hydrogen selenide. Hydrogen selenide + 3 NADP+ + 3 H2O <=> Selenite + 3 NADPH + 5 H+ (R03596, EC 1.8.1.9). Catalysed by thioredoxin reductase (NADPH): trxB (VAA049_2560).
  Methylselenic acid => Methaneselenol. 2 NADPH + 2 H+ + Methylselenic acid <=> 2 NADP+ + 2 H2O + Methaneselenol (R09372, EC 1.8.1.9). Catalysed by thioredoxin reductase (NADPH): trxB.
